AGORA 1.03 Eubacterium cellulosolvens 6: Alanine and aspartate metabolism
Organism: Eubacterium cellulosolvens 6
10 reactions and 14 genes.

1. Alanine glyoxylate aminotransferase (irreversible), EC 2.6.1.44
   L-alanine + glyoxylate -> Glycine + pyruvate  (cytosol)
   Genes: unknown gene and (g.2673.peg.714 or g.2673.peg.963)

2. Alanine Racemase, EC 5.1.1.1
   L-alanine <-> D-alanine  (cytosol)
   Genes: 633697.3.peg.1584

3. D-alanine--D-alanine ligase (EC 6.3.2.4)
   2 D-alanine + ATP -> ADP + D-Alanyl-D-alanine + H+ + phosphate  (cytosol)
   Genes: unknown gene

4. N-Acetyl-L-Aspartate Amidohydrolase, EC 3.5.1.14, 3.5.1.15
   N-acetyl-L-aspartate(2-) + H2O -> acetate + L-aspartate(1-)  (cytosol)
   Genes: g.2673.peg.2163

5. Argininosuccinate Synthase, EC 6.3.4.5
   L-aspartate(1-) + ATP + L-citrulline -> AMP + N(omega)-(L-Arginino)succinate + H+ + Diphosphate  (cytosol)
   Genes: 633697.3.peg.1155

6. Argininosuccinate Lyase, EC 4.3.2.1
   N(omega)-(L-Arginino)succinate <-> L-argininium(1+) + Fumarate  (cytosol)
   Genes: 633697.3.peg.2153

7. Asparagine Synthase (Glutamine-Hydrolysing), EC 6.3.5.4
   L-aspartate(1-) + ATP + L-glutamine + H2O -> AMP + L-asparagine + L-glutamate(1-) + H+ + Diphosphate  (cytosol)
   Genes: 633697.3.peg.1945 or 633697.3.peg.2749 or 633697.3.peg.691 or 633697.3.peg.926

8. Aspartate Transaminase, EC 2.6.1.1
   2-Oxoglutarate + L-aspartate(1-) <-> L-glutamate(1-) + Oxaloacetate  (cytosol)
   Genes: 633697.3.peg.433 or 633697.3.peg.540

9. asparagine synthetase, EC 6.3.1.1, 6.3.5.4
   L-aspartate(1-) + ATP + Ammonium -> AMP + L-asparagine + H+ + Diphosphate  (cytosol)
   Genes: 633697.3.peg.604

10. L-aspartase, EC 4.3.1.1
   L-aspartate(1-) -> Fumarate + Ammonium  (cytosol)
   Genes: 633697.3.peg.329